One subsystem of GCA_003269275.1 (dienerlab/2026_strain_course), a genome-scale metabolic model of an organism or community that the file does not name: 21 reactions and 21 genes.

1. L-Tyrosine:tRNA(Tyr) ligase (AMP-forming), EC 6.1.1.1
   ATP + L-Tyrosine + tRNA(Tyr) <-> PPi + H+ + AMP + L-Tyrosyl-tRNA(Tyr)  (cytosol)
   Genes: QLTS01000001_1_485
   KEGG R02918; MetaNetX MNXR105001

2. L-Alanine:tRNA(Ala) ligase (AMP-forming), EC 6.1.1.7
   ATP + L-Alanine + tRNA(Ala) <-> PPi + H+ + AMP + L-Alanyl-tRNA  (cytosol)
   Genes: QLTS01000001_1_291
   KEGG R03038; MetaNetX MNXR107903

3. L-Arginine:tRNA(Arg) ligase (AMP-forming), EC 6.1.1.19
   ATP + L-Arginine + tRNA(Arg) <-> PPi + H+ + AMP + L-Arginyl-tRNA  (cytosol)
   Genes: QLTS01000002_1_23
   KEGG R03646; MetaNetX MNXR95950

4. L-Aspartate:tRNAAsn ligase (AMP-forming), EC 6.1.1.23
   ATP + L-Aspartate + tRNA(Asn) -> PPi + H+ + AMP + Asp-tRNA(Asn)  (cytosol)
   Genes: QLTS01000004_1_123
   KEGG R03647; MetaNetX MNXR96102

5. L-Asparagine:tRNA(Asn) ligase (AMP-forming), EC 6.1.1.22
   ATP + L-Asparagine + tRNA(Asn) <-> PPi + H+ + AMP + Asn-tRNA(Asn)  (cytosol)
   KEGG R03648; MetaNetX MNXR96064

6. L-Cysteine:tRNA(Cys) ligase (AMP-forming), EC 6.1.1.16
   ATP + L-Cysteine + tRNA(Cys) <-> PPi + H+ + AMP + L-Cysteinyl-tRNA(Cys)  (cytosol)
   Genes: QLTS01000001_1_634
   KEGG R03650; MetaNetX MNXR97018

7. L-Glutamine:tRNA(Gln) ligase (AMP-forming), EC 6.1.1.18
   ATP + L-Glutamine + tRNA(Gln) <-> PPi + H+ + AMP + Gln-tRNA(Gln)  (cytosol)
   KEGG R03652; MetaNetX MNXR100257

8. Glycine:tRNA(Gly) ligase (AMP-forming), EC 6.1.1.14
   ATP + Glycine + tRNA(Gly) -> PPi + H+ + AMP + Glycyl-tRNA(Gly)  (cytosol)
   Genes: QLTS01000004_1_61 and QLTS01000004_1_62
   KEGG R03654; MetaNetX MNXR100365

9. L-Histidine:tRNA(His) ligase (AMP-forming), EC 6.1.1.21
   ATP + L-Histidine + tRNA(His) <-> PPi + H+ + AMP + L-Histidyl-tRNA(His)  (cytosol)
   Genes: QLTS01000004_1_122
   KEGG R03655; MetaNetX MNXR100643

10. L-Isoleucine:tRNA(Ile) ligase (AMP-forming), EC 6.1.1.5
   ATP + L-Isoleucine + tRNA(Ile) -> PPi + H+ + AMP + L-Isoleucyl-tRNA(Ile)  (cytosol)
   Genes: QLTS01000001_1_313 or QLTS01000005_1_19
   KEGG R03656; MetaNetX MNXR100820

11. L-Leucine:tRNA(Leu) ligase (AMP-forming), EC 6.1.1.4
   ATP + L-Leucine + tRNA(Leu) <-> PPi + H+ + AMP + L-Leucyl-tRNA  (cytosol)
   Genes: QLTS01000001_1_531 or QLTS01000005_1_19
   KEGG R03657; MetaNetX MNXR101053

12. L-Methionine:tRNAMet ligase (AMP-forming), EC 6.1.1.10
   ATP + L-Methionine + tRNA(Met) <-> PPi + H+ + AMP + L-Methionyl-tRNA  (cytosol)
   Genes: QLTS01000012_1_25
   KEGG R03659; MetaNetX MNXR101488

13. L-Phenylalanine:tRNA(Ala) ligase (AMP-forming), EC 6.1.1.20
   ATP + L-Phenylalanine + tRNA(Phe) <-> PPi + H+ + AMP + L-Phenylalanyl-tRNA(Phe)  (cytosol)
   Genes: QLTS01000001_1_498 and QLTS01000001_1_499
   KEGG R03660; MetaNetX MNXR102634

14. L-Proline:tRNA(Pro) ligase (AMP-forming), EC 6.1.1.15
   ATP + L-Proline + tRNA(Pro) <-> PPi + 2 H+ + AMP + L-Prolyl-tRNA(Pro)  (cytosol)
   Genes: QLTS01000001_1_189
   KEGG R03661; MetaNetX MNXR103208

15. L-Serine:tRNA(Ser) ligase (AMP-forming), EC 6.1.1.11
   ATP + L-Serine + tRNA(Ser) <-> PPi + 2 H+ + AMP + L-Seryl-tRNA(Ser)  (cytosol)
   Genes: QLTS01000012_1_33
   KEGG R03662; MetaNetX MNXR104350

16. L-Threonine:tRNA(Thr) ligase (AMP-forming), EC 6.1.1.3
   ATP + L-Threonine + tRNA(Thr) <-> PPi + 2 H+ + AMP + L-Threonyl-tRNA(Thr)  (cytosol)
   Genes: QLTS01000001_1_509
   KEGG R03663; MetaNetX MNXR104848

17. L-Tryptophan -tRNA(Trp) ligase (AMP-forming), EC 6.1.1.2
   ATP + L-Tryptophan + tRNA(Trp) -> PPi + H+ + AMP + L-Tryptophanyl-tRNA(Trp)  (cytosol)
   Genes: QLTS01000001_1_117
   KEGG R03664; MetaNetX MNXR104948

18. L-Valine:tRNAVal ligase (AMP-forming), EC 6.1.1.9
   ATP + L-Valine + tRNA(Val) <-> PPi + H+ + AMP + L-Valyl-tRNA(Val)  (cytosol)
   Genes: QLTS01000001_1_313 or QLTS01000001_1_531 or QLTS01000005_1_19
   KEGG R03665; MetaNetX MNXR105186

19. L-Aspartate:tRNA(Asp) ligase (AMP-forming), EC 6.1.1.23
   ATP + L-Aspartate + tRNA(Asp) <-> PPi + H+ + AMP + L-Aspartyl-tRNA(Asp)  (cytosol)
   Genes: QLTS01000004_1_123
   KEGG R05577; MetaNetX MNXR96101

20. L-Glutamate:tRNA(Glu) ligase (AMP-forming), EC 6.1.1.17
   ATP + L-Glutamate + tRNA-Glu -> PPi + H+ + AMP + L-Glutamyl-tRNA-Glu  (cytosol)
   Genes: QLTS01000001_1_635 or QLTS01000004_1_91
   KEGG R05578; MetaNetX MNXR100295

21. Lysyl-tRNA synthetase, EC 6.1.1.6
   ATP + L-Lysine + tRNA(Lys) <-> PPi + H+ + AMP + L-Lysine-tRNA (Lys)  (cytosol)
   Genes: QLTS01000002_1_1
   KEGG R03658; MetaNetX MNXR101264

Genes: QLTS01000001_1_485, QLTS01000001_1_291, QLTS01000002_1_23, QLTS01000004_1_123, QLTS01000001_1_634, QLTS01000004_1_61, QLTS01000004_1_62, QLTS01000004_1_122, QLTS01000001_1_313, QLTS01000005_1_19, QLTS01000001_1_531, QLTS01000012_1_25, QLTS01000001_1_498, QLTS01000001_1_499, QLTS01000001_1_189, QLTS01000012_1_33, QLTS01000001_1_509, QLTS01000001_1_117, QLTS01000001_1_635, QLTS01000004_1_91, QLTS01000002_1_1

Subsystem: tRNA charging